iEC1364_W_unique_geranyl (ivanmm25/FLYCOP_tools): Exchange and demand reactions
Organism: an organism or community that the file does not name
186 reactions.

Boundary reactions, extracellular space, leaves the system: Core oligosaccharide lipid A; Core oligosaccharide lipid A diphosphate; Coprogen; Coprogen unloaded (no Fe(III)); Fe(III)dicitrate; D-Carnitine; Ferric 2,3-dihydroxybenzoylserine; Fe(III)hydroxamate; Fe(III)hydoxamate, unloaded; Cu+; Ferrichrome minus Fe(III); Fe-enterobactin; Hydrogen cyanide; Generic ferrioxamine-Fe-III; Ferroxamine minus Fe(3); D-Cysteine; Fructoselysine; L-Cysteine; L-Fucose; D-Allose; N-Acetyl-D-glucosamine(anhydrous)N-Acetylmuramic acid; L-Arabinose; Aerobactin minus Fe3; Aerobactin; L-Arginine; L-Ascorbate; Fusidic acid; D-Glucose 1-phosphate; Sn-Glycero-3-phosphocholine; Sn-Glycero-3-phosphoethanolamine; Glycerophosphoglycerol; Sn-Glycero-3-phospho-1-inositol; Glycerophosphoserine; Beta D-Galactose; L-Asparagine; Alpha-D-Galactose 1-phosphate; L-Aspartate; DAMP; D-Galactarate; D-Galactonate; Decanoate (n-C10:0); L-Galactonate; DCMP; D-Glucosamine 6-phosphate; GDP; Chloramphenicol; D-Glucuronate 1-phosphate; L-Glutamine; L-Glutamate; DGMP; D-Glyceraldehyde; (R)-Glycerate; Glycerol 2-phosphate; Dihydroxyacetone; DIMP C10H12N4O7P; GMP; (R)-Propane-1,2-diol; (S)-Propane-1,2-diol; 1,4-alpha-D-glucan; Hepta-acylated core oligosaccharide lipid A (E. coli); 2',3'-Cyclic AMP; Hepta-acylated KDO(2)-lipid (A); 2',3'-Cyclic CMP; 2',3'-Cyclic GMP; 2',3'-Cyclic UMP; Hexadecenoate (n-C16:1); 2,3-diaminopropionate; Doxorubicin; Meso-2,6-Diaminoheptanedioate; L-Histidine; L-Homoserine; Hexanoate (n-C6:0); 3,4-Dihydroxyphenylacetaldehyde; 3 AMP; 3 CMP; Guanosine 3 phosphate; 3-hydroxycinnamic acid; 3-Hydroxypropanoate; DUMP; 3-(3-hydroxy-phenyl)propionate; 3 UMP; L-Idonate; (enterobacterial common antigen)x4 core oligosaccharide lipid A; 5-Dehydro-D-gluconate; L-Isoleucine; IMP; 5-Methylthio-D-ribose; Phosphoethanolamine KDO(2)-lipid (A); L-alanine-D-glutamate; L-alanine-D-glutamate-meso-2,6-diaminoheptanedioate; L-alanine-D-glutamate-meso-2,6-diaminoheptanedioate-D-alanine; Enterochelin; L-alanine-L-glutamate; KDO(2)-lipid IV(A); D-Lactate; L-Lactate; N-Acetyl-D-galactosamine 1-phosphate; L-Leucine; KDO(2)-lipid (A); Cold adapted KDO(2)-lipid (A); N-Acetyl-D-glucosamine 1-phosphate; N-Acetylmuramate; Lipoate; L-Lysine; L-Lyxose; D-Malate; L-Malate; 4-Amino-4-deoxy-L-arabinose modified core oligosaccharide lipid A; O-Acetyl-L-serine; D-Fructose 6-phosphate; Silver; Maltopentaose; Agmatine; Maltotetraose; Beta-Alanine; D-Alanine; L-Alanine; 2(alpha-D-Mannosyl)-D-glycerate; D-Methionine; L-Methionine; L-methionine-R-sulfoxide; L-Methionine Sulfoxide; Minocycline; Myo-Inositol hexakisphosphate; S-Methyl-L-methionine; Sulfur dioxide; D-tartrate; L-tartrate; Thiocyanate; L-Threonine; L-Threonine O-3-phosphate; Novobiocin; (O16 antigen)x4 core oligosaccharide lipid A; Superoxide anion; L-Tryptophan; Octanoate (n-C8:0); Tetradecenoate (n-C14:1); Tetracycline; Phenylacetaldehyde; L-Tyrosine; Phosphotyrosine; L-Phenylalanine; (R)-Pantothenate; UDP-N-acetyl-D-glucosamine; UDP-N-acetyl-D-galactosamine; UDPglucose; UDPgalactose; UDP-D-glucuronate; L-Proline; UMP.
Boundary reactions, extracellular space, leaves the system: L-Prolinylglycine; Psicoselysine; O-Phospho-L-serine; L-Valine; Xanthosine 5'-phosphate; Quinate; D-Xylose; L-Xylulose; Alpha-D-Ribose 5-phosphate; Rifampin; D-Ribose; D-Sorbitol; D-Serine; L-Serine; 3 Hydroxyphenylacetic acid; 3 Nitrotyramine; 4 Hydroxyphenylacetic acid; 6 Aminopenicillanic acid; 2 3 2'3' Tetrakis beta hydroxymyristoyl D glucosaminyl 1 6 beta D glucosamine 1 4' bisphosphate; O6 antigen x4 core oligosaccharide lipid A; Penicillin G; D Arabinose; trans 4 Hydroxycinnamate e.
Boundary reactions, extracellular space, closed by default: D-Glucose.
Boundary reactions, cytosol, leaves the system: P-Cresol; 5'-deoxyribose; Aminoacetaldehyde; S-Adenosyl-4-methylthio-2-oxobutanoate; (2R,4S)-2-methyl-2,3,3,4-tetrahydroxytetrahydrofuran; Oxamate; 4-Hydroxy-benzyl alcohol; 4-hydroxy-5-methyl-3(2H)-furanone.
Boundary reactions, extracellular space, both ways: Selenite; Tungstate; Naringenin; 6-Geranyl_naringenin.